Path2Models BMID000000141520: Vitamin B6 metabolism
Organism: Moraxella catarrhalis (strain RH4)
15 reactions and 12 genes.
The model assigns no subsystems; reactions are grouped by the KEGG pathway of their KEGG reaction, so a group may be only a fragment of its pathway. Arrows are two-way because the pipeline did not curate directions.

- H2O + pyridoxamine 5'-phosphate(1-) + dioxygen ⇌ NH4(+) + pyridoxal 5'-phosphate + hydrogen peroxide in the intracellular. Pyridoxamine-5'-phosphate:oxygen oxidoreductase (deaminating) (EC 1.4.3.5), encoded by MCR_0701 or MetaCyc_GHBK_720_MONOMER.
- H2O + dioxygen + pyridoxaminium(1+) ⇌ NH4(+) + hydrogen peroxide + pyridoxal in the intracellular. Pyridoxamine:oxygen oxidoreductase (deaminating) (EC 1.4.3.5), encoded by MCR_0701.
- dioxygen + pyridoxine ⇌ hydrogen peroxide + pyridoxal in the intracellular. Pyridoxine:oxygen oxidoreductase (deaminating) (EC 1.1.3.12, 1.4.3.5), encoded by MCR_0701.
- H(+) + pyridoxal + NADPH ⇌ pyridoxine + NADP(+) in the intracellular. Pyridoxine:NADP+ 4-oxidoreductase (EC 1.1.1.65), encoded by MCR_0701.
- H(+) + pyridoxine 5'-phosphate(2-) + ADP ⇌ ATP + pyridoxine in the intracellular. ATP:pyridoxine 5'-phosphotransferase (EC 2.7.1.-, 2.7.1.35), no gene assigned.
- H(+) + pyridoxal 5'-phosphate + ADP ⇌ ATP + pyridoxal in the intracellular. ATP:pyridoxal 5'-phosphotransferase (EC 2.7.1.35), no gene assigned.
- dioxygen + pyridoxine 5'-phosphate(2-) ⇌ pyridoxal 5'-phosphate + hydrogen peroxide in the intracellular. Pyridoxine 5-phosphate:oxygen oxidoreductase (EC 1.4.3.5), encoded by MCR_0701 or MetaCyc_GHBK_720_MONOMER.
- H(+) + 2 H2O + pyridoxine 5'-phosphate(2-) + phosphate ⇌ 3-ammonio-2-oxopropyl phosphate(1-) + 1-deoxy-D-xylulose 5-phosphate(2-) in the intracellular. pyridoxine 5'-phosphate synthase (EC 2.6.99.2), encoded by MCR_1699 or MetaCyc_GHBK_1745_MONOMER.
- 2 H(+) + (2S)-2-amino-3-oxo-4-(phosphonatooxy)butanoate ⇌ 3-ammonio-2-oxopropyl phosphate(1-) + CO(2) in the intracellular. R07406 (EC 1.1.1.262), no gene assigned.
- H(+) + pyridoxamine 5'-phosphate(1-) + ADP ⇌ ATP + pyridoxaminium(1+) in the intracellular. ATP:pyridoxal 5'-phosphotransferase (EC 2.7.1.35), no gene assigned.
- H2O + 4-(phosphonooxy)-L-threonine ⇌ 4-hydroxy-L-threonine + phosphate in the intracellular. O-Phospho-4-hydroxy-L-threonine phospho-lyase (adding water) (EC 4.2.3.1), encoded by MCR_1894.
- 2 H(+) + NADH(2-) + (2S)-2-amino-3-oxo-4-(phosphonatooxy)butanoate ⇌ 4-(phosphonooxy)-L-threonine + NAD(+) in the intracellular. NAD-dependent threonine 4-phosphate dehydrogenase (EC 1.1.1.262), encoded by MCR_1033 or MetaCyc_GHBK_1057_MONOMER.
- H(+) + NADH(2-) + (R)-3-hydroxy-2-oxo-4-(phosphonatoooxy)butanoate ⇌ 4-O-phosphonato-D-erythronate(3-) + NAD(+) in the intracellular. 4-phospho-D-erythronate:NAD+ 2-oxidoreductase (EC 1.1.1.290), encoded by MCR_0409 or MetaCyc_GHBK_424_MONOMER.
- H2O + D-erythrose 4-phosphate(2-) + NAD(+) ⇌ 2 H(+) + NADH(2-) + 4-O-phosphonato-D-erythronate(3-) in the intracellular. D-erythrose 4-phosphate:NAD+ oxidoreductase (EC 1.2.1.72), encoded by MetaCyc_GHBK_682_MONOMER.
- 2-oxoglutarate + 4-(phosphonooxy)-L-threonine ⇌ (R)-3-hydroxy-2-oxo-4-(phosphonatoooxy)butanoate + L-glutamate in the intracellular. O-Phospho-4-hydroxy-L-threonine:2-oxoglutarate aminotransferase (EC 2.6.1.52), encoded by MCR_1203 or MetaCyc_GHBK_1230_MONOMER.